Model Exported from COBRA Toolbox (hongzhonglu/yeast_GEM_multi_omics_analysis): Pyruvate metabolism
Organism: Saccharomyces cerevisiae S288C
12 reactions and 15 genes.

- acetate + ATP + CoA → acetyl-CoA + AMP + diphosphate in the cytoplasm. acetyl-CoA synthetase, encoded by ACS1 or ACS2.
- acetate + ATP + CoA → acetyl-CoA + AMP + diphosphate in the cytoplasm. acetyl-CoA synthetase nuclear, encoded by ACS2.
- 2-oxoglutarate + acetyl-CoA + H2O → CoA + H+ + homocitrate in the cytoplasm. homocitrate synthase, encoded by LYS21 or LYS20. MetaNetX ID curated (PR #220)
- acetaldehyde + H2O + NADP(+) → acetate + 2 H+ + NADPH in the cytoplasm. aldehyde dehydrogenase (acetylaldehyde, NADP), encoded by ALD5 or ALD4.
- H+ + methylglyoxal + NADPH → (S)-lactaldehyde + NADP(+) in the cytoplasm. L-lactaldehyde:NADP+ 1-oxidoreductase, encoded by GRE3 or GRE2.
- (S)-lactaldehyde + H2O + NAD → (S)-lactate + 2 H+ + NADH in the cytoplasm. lactaldehyde dehydrogenase, encoded by GRE2.
- (S)-malate + NADP(+) → CO2 + NADPH + pyruvate in the cytoplasm. malic enzyme (NADP), encoded by MAE1.
- pyruvate + 2-hydroxyglutarate → (R)-lactate + 2-oxoglutarate in the cytoplasm. (R)-2-hydroxyglutarate:pyruvate oxidoreductase, encoded by DLD2 or DLD3.
- 2-oxoglutarate + acetyl-CoA + H2O → CoA + H+ + homocitrate in the cytoplasm. homocitrate synthase, encoded by LYS21 or LYS20. MetaNetX ID curated (PR #220)
- ATP + bicarbonate + pyruvate → ADP + H+ + oxaloacetate + phosphate in the cytoplasm. pyruvate carboxylase, encoded by PYC2 or PYC1.
- (R)-S-lactoylglutathione + H2O → (R)-lactate + glutathione + H+ in the cytoplasm. hydroxyacylglutathione hydrolase, encoded by GLO2.
- glutathione + methylglyoxal → (R)-S-lactoylglutathione in the cytoplasm. lactoylglutathione lyase, encoded by GLO1.

Genes: ACS1, ACS2, ALD5, ALD4, LYS21, LYS20, GLO2, GRE3, GRE2, GLO1, MAE1, PYC2, PYC1, DLD2, DLD3